Pathway: Metabolic pathways - Burkholderia stabilis (part 4 of 11)
KEGG pathway bstl01100
Organism: Burkholderia stabilis (Prokaryotes > Bacteria > Betaproteobacteria > Burkholderia)
The steps and any description are KEGG's general ones. This genome's genes are matched to them by orthology.

Guanine ribonucleotide biosynthesis, IMP => GDP,GTP (module M00050, complete in this genome):
(2) Xanthosine 5'-phosphate <=> GMP. ATP + Xanthosine 5'-phosphate + Ammonia <=> AMP + Diphosphate + GMP (R01230, EC 6.3.5.2). Catalysed by GMP synthase (glutamine-hydrolysing): BBJ41_01965, BBJ41_09940. Alternatively: ATP + Xanthosine 5'-phosphate + L-Glutamine + H2O <=> AMP + Diphosphate + GMP + L-Glutamate (R01231, EC 6.3.5.2). Catalysed by GMP synthase (glutamine-hydrolysing): BBJ41_01965, BBJ41_09940.
(3) GMP <=> GDP. ATP + GMP <=> ADP + GDP (R00332, EC 2.7.4.8). Catalysed by guanylate kinase: BBJ41_07200.
(4) GDP <=> GTP. ATP + GDP <=> ADP + GTP (R00330, EC 2.7.4.6). Catalysed by nucleoside-diphosphate kinase: BBJ41_02920.

Pyrimidine ribonucleotide biosynthesis, UMP => UDP/UTP,CDP/CTP (module M00052, complete in this genome):
(1) UMP <=> UDP. ATP + UMP <=> ADP + UDP (R00158, EC 2.7.4.22). Catalysed by uridylate kinase: BBJ41_01825.
(2) UDP <=> UTP. ATP + UDP <=> ADP + UTP (R00156, EC 2.7.4.6). Catalysed by nucleoside-diphosphate kinase: BBJ41_02920.
(3) UTP <=> CTP. ATP + UTP + Ammonia <=> ADP + Orthophosphate + CTP (R00571, EC 6.3.4.2). Catalysed by CTP synthase: BBJ41_00495. Alternatively: ATP + UTP + L-Glutamine + H2O <=> ADP + Orthophosphate + CTP + L-Glutamate (R00573, EC 6.3.4.2). Catalysed by CTP synthase: BBJ41_00495.
(4) CTP <=> CDP. ATP + CDP <=> ADP + CTP (R00570, EC 2.7.4.6). Catalysed by nucleoside-diphosphate kinase: BBJ41_02920.

ADP-LDmanHep biosynthesis, sedoheptulose-7P => ADP-LDmanHep (module M00064, complete in this genome):
(1) Sedoheptulose 7-phosphate <=> D-glycero-beta-D-manno-Heptose 7-phosphate (R05645, EC 5.3.1.28). Catalysed by D-sedoheptulose 7-phosphate isomerase: BBJ41_08335, BBJ41_11095.
(2) D-glycero-beta-D-manno-Heptose 7-phosphate <=> D-glycero-beta-D-manno-Heptose 1,7-bisphosphate. ATP + D-glycero-beta-D-manno-Heptose 7-phosphate <=> ADP + D-glycero-beta-D-manno-Heptose 1,7-bisphosphate (R05646, EC 2.7.1.167). Catalysed by D-glycero-beta-D-manno-heptose-7-phosphate kinase: BBJ41_06895.
(3) D-glycero-beta-D-manno-Heptose 1,7-bisphosphate <=> D-glycero-beta-D-manno-Heptose 1-phosphate. D-glycero-beta-D-manno-Heptose 1,7-bisphosphate + H2O <=> D-glycero-beta-D-manno-Heptose 1-phosphate + Orthophosphate (R05647, EC 3.1.3.82). Catalysed by D-glycero-D-manno-heptose 1,7-bisphosphate phosphatase: BBJ41_08325, BBJ41_15260.
(4) D-glycero-beta-D-manno-Heptose 1-phosphate <=> ADP-D-glycero-beta-D-manno-heptose. ATP + D-glycero-beta-D-manno-Heptose 1-phosphate <=> Diphosphate + ADP-D-glycero-beta-D-manno-heptose (R05644, EC 2.7.7.70). Catalysed by D-glycero-beta-D-manno-heptose 1-phosphate adenylyltransferase: BBJ41_14115.
(5) ADP-D-glycero-beta-D-manno-heptose <=> ADP-L-glycero-beta-D-manno-heptose (R05176, EC 5.1.3.20). Catalysed by ADP-L-glycero-D-manno-heptose 6-epimerase: BBJ41_06890.

Tyrosine degradation, tyrosine => homogentisate (module M00044, complete in this genome):
(1) L-Tyrosine <=> 3-(4-Hydroxyphenyl)pyruvate. L-Tyrosine + 2-Oxoglutarate <=> 3-(4-Hydroxyphenyl)pyruvate + L-Glutamate (R00734, EC 2.6.1.57, 2.6.1.9). Catalysed by histidinol-phosphate aminotransferase: BBJ41_11860, BBJ41_14735, BBJ41_32955, BBJ41_33450; aromatic-amino-acid transaminase: BBJ41_17930, BBJ41_20455.
(2) 3-(4-Hydroxyphenyl)pyruvate <=> Homogentisate. 3-(4-Hydroxyphenyl)pyruvate + Oxygen <=> Homogentisate + CO2 (R02521, EC 1.13.11.27). Catalysed by 4-hydroxyphenylpyruvate dioxygenase: BBJ41_11270, BBJ41_20665.
(3) Homogentisate <=> 4-Maleylacetoacetate. Homogentisate + Oxygen <=> 4-Maleylacetoacetate (R02519, EC 1.13.11.5). Catalysed by homogentisate 1,2-dioxygenase: BBJ41_08075.
(4) 4-Maleylacetoacetate <=> 4-Fumarylacetoacetate (R03181, EC 5.2.1.2). Catalysed by maleylacetoacetate isomerase: BBJ41_14710, BBJ41_19355.
(5) 4-Fumarylacetoacetate <=> Acetoacetate + Fumarate. Acetoacetate + Fumarate <=> 4-Fumarylacetoacetate + H2O (R01364, EC 3.7.1.2). Catalysed by fumarylacetoacetase: BBJ41_08070; fumarylacetoacetate (FAA) hydrolase: BBJ41_14090.

Histidine degradation, histidine => N-formiminoglutamate => glutamate (module M00045, complete in this genome):
(1) L-Histidine <=> Urocanate. L-Histidine <=> Urocanate + Ammonia (R01168, EC 4.3.1.3). Catalysed by histidine ammonia-lyase: BBJ41_00060, BBJ41_28525.
(2) Urocanate <=> 4-Imidazolone-5-propanoate. 4-Imidazolone-5-propanoate <=> Urocanate + H2O (R02914, EC 4.2.1.49). Catalysed by urocanate hydratase: BBJ41_00070, BBJ41_28535.
(3) 4-Imidazolone-5-propanoate <=> N-Formimino-L-glutamate. 4-Imidazolone-5-propanoate + H2O <=> N-Formimino-L-glutamate (R02288, EC 3.5.2.7). Catalysed by imidazolonepropionase: BBJ41_00080.
(4) N-Formimino-L-glutamate <=> N-Formyl-L-glutamate. N-Formimino-L-glutamate + H2O <=> N-Formyl-L-glutamate + Ammonia (R02286, EC 3.5.3.13). Catalysed by formimidoylglutamate deiminase: BBJ41_00085.
(5) N-Formyl-L-glutamate <=> L-Glutamate. N-Formyl-L-glutamate + H2O <=> Formate + L-Glutamate (R00525, EC 3.5.1.68). Catalysed by N-formylglutamate deformylase: BBJ41_00090.

Pantothenate biosynthesis, valine/L-aspartate => pantothenate (module M00119, complete in this genome):
(1) L-Valine <=> 3-Methyl-2-oxobutanoic acid. Reaction R01214 (BBJ41_15650), as in step 5 of module M00019.
(2) 3-Methyl-2-oxobutanoic acid <=> 2-Dehydropantoate. 5,10-Methylenetetrahydrofolate + 3-Methyl-2-oxobutanoic acid + H2O <=> Tetrahydrofolate + 2-Dehydropantoate (R01226, EC 2.1.2.11). Catalysed by 3-methyl-2-oxobutanoate hydroxymethyltransferase: BBJ41_08480, BBJ41_29895.
(3) 2-Dehydropantoate <=> (R)-Pantoate. (R)-Pantoate + NADP+ <=> 2-Dehydropantoate + NADPH + H+ (R02472, EC 1.1.1.169). Catalysed by 2-dehydropantoate 2-reductase: BBJ41_02300, BBJ41_15900, BBJ41_16115, BBJ41_23795.
(4) New starting compound: L-Aspartate <=> beta-Alanine. L-Aspartate <=> beta-Alanine + CO2 (R00489, EC 4.1.1.11). Catalysed by aspartate 1-decarboxylase: BBJ41_16580.
(5) (R)-Pantoate + beta-Alanine <=> Pantothenate. ATP + (R)-Pantoate + beta-Alanine <=> AMP + Diphosphate + Pantothenate (R02473, EC 6.3.2.1). Catalysed by pantoate--beta-alanine ligase: BBJ41_16585.

Coenzyme A biosynthesis, pantothenate => CoA (module M00120, complete in this genome):
(1) Pantothenate <=> D-4'-Phosphopantothenate. ATP + Pantothenate <=> ADP + D-4'-Phosphopantothenate (R03018, EC 2.7.1.33). Catalysed by type III pantothenate kinase: BBJ41_14125.
(2) D-4'-Phosphopantothenate <=> (R)-4'-Phosphopantothenoyl-L-cysteine. CTP + D-4'-Phosphopantothenate + L-Cysteine <=> CMP + Diphosphate + (R)-4'-Phosphopantothenoyl-L-cysteine (R04231, EC 6.3.2.5). Catalysed by phosphopantothenoylcysteine decarboxylase / phosphopantothenate---cysteine ligase: BBJ41_16230.
(3) (R)-4'-Phosphopantothenoyl-L-cysteine <=> Pantetheine 4'-phosphate. (R)-4'-Phosphopantothenoyl-L-cysteine <=> Pantetheine 4'-phosphate + CO2 (R03269, EC 4.1.1.36). Catalysed by phosphopantothenoylcysteine decarboxylase / phosphopantothenate---cysteine ligase: BBJ41_16230.
(4) Pantetheine 4'-phosphate <=> Dephospho-CoA. ATP + Pantetheine 4'-phosphate <=> Diphosphate + Dephospho-CoA (R03035, EC 2.7.7.3). Catalysed by pantetheine-phosphate adenylyltransferase: BBJ41_14725.
(5) Dephospho-CoA <=> CoA. ATP + Dephospho-CoA <=> ADP + CoA (R00130, EC 2.7.1.24). Catalysed by dephospho-CoA kinase: BBJ41_09470.

Biotin biosynthesis, pimeloyl-ACP/CoA => biotin (module M00123, complete in this genome):
(1) Pimeloyl-[acyl-carrier protein] <=> 8-Amino-7-oxononanoate. Pimeloyl-[acyl-carrier protein] + L-Alanine <=> 8-Amino-7-oxononanoate + Acyl-carrier protein + CO2 (R10124, EC 2.3.1.47). Catalysed by 8-amino-7-oxononanoate synthase: BBJ41_08280, BBJ41_13990.
(2) New starting compound: Pimeloyl-CoA <=> 8-Amino-7-oxononanoate. Pimeloyl-CoA + L-Alanine <=> 8-Amino-7-oxononanoate + CoA + CO2 (R03210, EC 2.3.1.47). Catalysed by 8-amino-7-oxononanoate synthase: BBJ41_08280, BBJ41_13990.
(3) 8-Amino-7-oxononanoate <=> 7,8-Diaminononanoate. S-Adenosyl-L-methionine + 8-Amino-7-oxononanoate <=> S-Adenosyl-4-methylthio-2-oxobutanoate + 7,8-Diaminononanoate (R03231, EC 2.6.1.62). Catalysed by adenosylmethionine---8-amino-7-oxononanoate aminotransferase: BBJ41_13995.
(4) 7,8-Diaminononanoate <=> Dethiobiotin. ATP + 7,8-Diaminononanoate + CO2 <=> ADP + Orthophosphate + Dethiobiotin (R03182, EC 6.3.3.3). Catalysed by dethiobiotin synthetase: BBJ41_13985.
(5) Dethiobiotin <=> Biotin. Dethiobiotin + Sulfur donor + 2 S-Adenosyl-L-methionine + 2 e- + 2 H+ <=> Biotin + 2 L-Methionine + 2 5'-Deoxyadenosine (R01078, EC 2.8.1.6). Catalysed by biotin synthase: BBJ41_13980.

Homoprotocatechuate degradation, homoprotocatechuate => 2-oxohept-3-enedioate (module M00533, complete in this genome):
(1) 3,4-Dihydroxyphenylacetate <=> 2-Hydroxy-5-carboxymethylmuconate semialdehyde. 3,4-Dihydroxyphenylacetate + Oxygen <=> 2-Hydroxy-5-carboxymethylmuconate semialdehyde (R03303, EC 1.13.11.15). Catalysed by 3,4-dihydroxyphenylacetate 2,3-dioxygenase: BBJ41_19885.
(2) 2-Hydroxy-5-carboxymethylmuconate semialdehyde <=> 5-Carboxymethyl-2-hydroxymuconate. 2-Hydroxy-5-carboxymethylmuconate semialdehyde + NAD+ + H2O <=> 5-Carboxymethyl-2-hydroxymuconate + NADH + H+ (R04418, EC 1.2.1.60). Catalysed by 5-carboxymethyl-2-hydroxymuconic-semialdehyde dehydrogenase: BBJ41_19880.
(3) 5-Carboxymethyl-2-hydroxymuconate <=> 5-Carboxy-2-oxohept-3-enedioate (R04379, EC 5.3.3.10). Catalysed by 5-carboxymethyl-2-hydroxymuconate isomerase: BBJ41_19890.
(4) 5-Carboxy-2-oxohept-3-enedioate <=> 2-Hydroxyhepta-2,4-dienedioate. 5-Carboxy-2-oxohept-3-enedioate <=> 2-Hydroxyhepta-2,4-dienedioate + CO2 (R04380, EC 4.1.1.68). Catalysed by 5-oxopent-3-ene-1,2,5-tricarboxylate decarboxylase / 2-hydroxyhepta-2,4-diene-1,7-dioate isomerase: BBJ41_19870, BBJ41_19875.
(5) 2-Hydroxyhepta-2,4-dienedioate <=> 2-Oxohept-3-enedioate. 2-Oxohept-3-enedioate <=> 2-Hydroxyhepta-2,4-dienedioate (R04134, EC 5.3.3.-). Catalysed by 5-oxopent-3-ene-1,2,5-tricarboxylate decarboxylase / 2-hydroxyhepta-2,4-diene-1,7-dioate isomerase: BBJ41_19870, BBJ41_19875.

Galactonate degradation, De Ley-Doudoroff pathway, galactonate => glycerate-3P (module M00552, complete in this genome):
(1) D-Galactonate <=> 2-Dehydro-3-deoxy-D-galactonate. D-Galactonate <=> 2-Dehydro-3-deoxy-D-galactonate + H2O (R03033, EC 4.2.1.6). Catalysed by galactonate dehydratase: BBJ41_15410, BBJ41_29320, BBJ41_35865.
(2) 2-Dehydro-3-deoxy-D-galactonate <=> 2-Dehydro-3-deoxy-6-phospho-D-galactonate. ATP + 2-Dehydro-3-deoxy-D-galactonate <=> ADP + 2-Dehydro-3-deoxy-6-phospho-D-galactonate (R03387, EC 2.7.1.58). Catalysed by 2-dehydro-3-deoxygalactonokinase: BBJ41_09170, BBJ41_35895.
(3) 2-Dehydro-3-deoxy-6-phospho-D-galactonate <=> D-Glyceraldehyde 3-phosphate. 2-Dehydro-3-deoxy-6-phospho-D-galactonate <=> Pyruvate + D-Glyceraldehyde 3-phosphate (R01064, EC 4.1.2.21). Catalysed by 2-dehydro-3-deoxyphosphogalactonate aldolase: BBJ41_09165.
(4) D-Glyceraldehyde 3-phosphate <=> 3-Phospho-D-glyceroyl phosphate. Reaction R01061 (BBJ41_09065), as in step 5 of module M00003.
(5) 3-Phospho-D-glyceroyl phosphate <=> 3-Phospho-D-glycerate. Reaction R01512 (BBJ41_15665), as in step 4 of module M00003.

Arginine succinyltransferase pathway, arginine => glutamate (module M00879, complete in this genome):
(1) L-Arginine <=> N2-Succinyl-L-arginine. Succinyl-CoA + L-Arginine <=> CoA + N2-Succinyl-L-arginine (R00832, EC 2.3.1.109). Catalysed by arginine N-succinyltransferase: BBJ41_06185, BBJ41_06190.
(2) N2-Succinyl-L-arginine <=> N2-Succinyl-L-ornithine. N2-Succinyl-L-arginine + 2 H2O <=> N2-Succinyl-L-ornithine + CO2 + 2 Ammonia (R04189, EC 3.5.3.23). Catalysed by succinylarginine dihydrolase: BBJ41_06175.
(3) N2-Succinyl-L-ornithine <=> N-Succinyl-L-glutamate 5-semialdehyde. N2-Succinyl-L-ornithine + 2-Oxoglutarate <=> N-Succinyl-L-glutamate 5-semialdehyde + L-Glutamate (R04217, EC 2.6.1.81). Catalysed by succinylornithine aminotransferase: BBJ41_06195.
(4) N-Succinyl-L-glutamate 5-semialdehyde <=> N-Succinyl-L-glutamate. N-Succinyl-L-glutamate 5-semialdehyde + NAD+ + H2O <=> N-Succinyl-L-glutamate + NADH + H+ (R05049, EC 1.2.1.71). Catalysed by succinylglutamic semialdehyde dehydrogenase: BBJ41_06180.
(5) N-Succinyl-L-glutamate <=> L-Glutamate. N-Succinyl-L-glutamate + H2O <=> L-Glutamate + Succinate (R00411, EC 3.5.1.96). Catalysed by succinylglutamate desuccinylase: BBJ41_06170.

Molybdenum cofactor biosynthesis, GTP => molybdenum cofactor (module M00880, complete in this genome):
(1) GTP <=> (8S)-3',8-Cyclo-7,8-dihydroguanosine 5'-triphosphate. GTP + S-Adenosyl-L-methionine + Reduced acceptor <=> (8S)-3',8-Cyclo-7,8-dihydroguanosine 5'-triphosphate + 5'-Deoxyadenosine + L-Methionine + Acceptor (R09394, EC 4.1.99.22). Catalysed by GTP 3',8-cyclase: BBJ41_03155, BBJ41_06590, BBJ41_36050.
(2) (8S)-3',8-Cyclo-7,8-dihydroguanosine 5'-triphosphate <=> Precursor Z. (8S)-3',8-Cyclo-7,8-dihydroguanosine 5'-triphosphate + H2O <=> Precursor Z + Diphosphate (R11372, EC 4.6.1.17). Catalysed by cyclic pyranopterin monophosphate synthase: BBJ41_15615.
(3) Precursor Z <=> Molybdopterin. Precursor Z + 2 Thiocarboxy-[sulfur-carrier protein] <=> Molybdopterin + 2 Sulfur-carrier protein (R09395, EC 2.8.1.12). Catalysed by molybdopterin synthase catalytic subunit: BBJ41_02740, BBJ41_36045.
(4) Molybdopterin <=> Adenylated molybdopterin. ATP + Molybdopterin <=> Diphosphate + Adenylated molybdopterin (R09726, EC 2.7.7.75). Catalysed by molybdopterin adenylyltransferase: BBJ41_06745.
(5) Adenylated molybdopterin <=> Molybdoenzyme molybdenum cofactor. Adenylated molybdopterin + Molybdate <=> Molybdoenzyme molybdenum cofactor + AMP + H2O (R09735, EC 2.10.1.1). Catalysed by molybdopterin molybdotransferase: BBJ41_02730, BBJ41_06600, BBJ41_35925, BBJ41_36055.

Adenine ribonucleotide biosynthesis, IMP => ADP,ATP (module M00049, complete in this genome):
(1) IMP <=> N6-(1,2-Dicarboxyethyl)-AMP. GTP + IMP + L-Aspartate <=> GDP + Orthophosphate + N6-(1,2-Dicarboxyethyl)-AMP (R01135, EC 6.3.4.4). Catalysed by adenylosuccinate synthase: BBJ41_02990, BBJ41_34485.
(2) N6-(1,2-Dicarboxyethyl)-AMP <=> AMP. N6-(1,2-Dicarboxyethyl)-AMP <=> Fumarate + AMP (R01083, EC 4.3.2.2). Catalysed by adenylosuccinate lyase: BBJ41_08920.
(3) AMP <=> ADP. ATP + AMP <=> 2 ADP (R00127, EC 2.7.4.3). Catalysed by adenylate kinase: BBJ41_16070.
(4) ADP <=> ATP. ATP + NDP <=> ADP + Nucleoside triphosphate (R00331, EC 2.7.4.6). Catalysed by nucleoside-diphosphate kinase: BBJ41_02920.

Polyamine biosynthesis, arginine => agmatine => putrescine => spermidine (module M00133, complete in this genome):
(1) L-Arginine <=> Agmatine. L-Arginine <=> Agmatine + CO2 (R00566, EC 4.1.1.19). Catalysed by arginine decarboxylase: BBJ41_16635, BBJ41_18595.
(2) Agmatine <=> Putrescine. Agmatine + H2O <=> Putrescine + Urea (R01157, EC 3.5.3.11). Catalysed by agmatinase: BBJ41_05890, BBJ41_22655.
(3) New starting compound: S-Adenosyl-L-methionine <=> S-Adenosylmethioninamine. S-Adenosyl-L-methionine + H+ <=> S-Adenosylmethioninamine + CO2 (R00178, EC 4.1.1.50). Catalysed by S-adenosylmethionine decarboxylase: BBJ41_24140.
(4) S-Adenosylmethioninamine + Putrescine <=> Spermidine. S-Adenosylmethioninamine + Putrescine <=> 5'-Methylthioadenosine + Spermidine (R01920, EC 2.5.1.16). Catalysed by spermidine synthase: BBJ41_09075, BBJ41_24160, BBJ41_36550.

CMP-KDO biosynthesis, ribulose-5P => CMP-KDO (module M00063, complete in this genome):
(1) D-Ribulose 5-phosphate <=> D-Arabinose 5-phosphate. D-Arabinose 5-phosphate <=> D-Ribulose 5-phosphate (R01530, EC 5.3.1.13). Catalysed by arabinose-5-phosphate isomerase: BBJ41_14835, BBJ41_37735.
(2) D-Arabinose 5-phosphate <=> 3-Deoxy-D-manno-octulosonate 8-phosphate. 3-Deoxy-D-manno-octulosonate 8-phosphate + Orthophosphate <=> Phosphoenolpyruvate + D-Arabinose 5-phosphate + H2O (R03254, EC 2.5.1.55). Catalysed by 2-dehydro-3-deoxyphosphooctonate aldolase (KDO 8-P synthase): BBJ41_00500, BBJ41_37750.
(3) 3-Deoxy-D-manno-octulosonate 8-phosphate <=> 3-Deoxy-D-manno-octulosonate. 3-Deoxy-D-manno-octulosonate 8-phosphate + H2O <=> 3-Deoxy-D-manno-octulosonate + Orthophosphate (R03350, EC 3.1.3.45). Catalysed by 3-deoxy-D-manno-octulosonate 8-phosphate phosphatase (KDO 8-P phosphatase): BBJ41_14830, BBJ41_37745.
(4) 3-Deoxy-D-manno-octulosonate <=> CMP-3-deoxy-D-manno-octulosonate. CTP + 3-Deoxy-D-manno-octulosonate <=> Diphosphate + CMP-3-deoxy-D-manno-octulosonate (R03351, EC 2.7.7.38). Catalysed by 3-deoxy-manno-octulosonate cytidylyltransferase (CMP-KDO synthetase): BBJ41_16075, BBJ41_37740.

Assimilatory sulfate reduction, sulfate => H2S (module M00176, complete in this genome):
(1) Sulfate <=> Adenylyl sulfate. ATP + Sulfate <=> Diphosphate + Adenylyl sulfate (R00529, EC 2.7.7.4). Catalysed by bifunctional enzyme CysN/CysC: BBJ41_18140; sulfate adenylyltransferase subunit 1: BBJ41_16435; sulfate adenylyltransferase subunit 2: BBJ41_16430, BBJ41_18145.
(2) Adenylyl sulfate <=> 3'-Phosphoadenylyl sulfate. ATP + Adenylyl sulfate <=> ADP + 3'-Phosphoadenylyl sulfate (R00509, EC 2.7.1.25). Catalysed by adenylylsulfate kinase: BBJ41_00110; bifunctional enzyme CysN/CysC: BBJ41_18140.
(3) 3'-Phosphoadenylyl sulfate <=> Sulfite. Thioredoxin + 3'-Phosphoadenylyl sulfate <=> Thioredoxin disulfide + Sulfite + Adenosine 3',5'-bisphosphate (R02021, EC 1.8.4.8). Catalysed by phosphoadenosine phosphosulfate reductase: BBJ41_16425.
(4) Sulfite <=> Hydrogen sulfide. Hydrogen sulfide + 3 NADP+ + 3 H2O <=> Sulfite + 3 NADPH + 3 H+ (R00858, EC 1.8.1.2). Catalysed by sulfite reductase (NADPH) flavoprotein alpha-component: BBJ41_21780; sulfite reductase (NADPH) hemoprotein beta-component: BBJ41_16415, BBJ41_21715.

Glycine cleavage system (module M00621, complete in this genome):
(1) Glycine + Lipoylprotein <=> [Protein]-S8-aminomethyldihydrolipoyllysine + CO2 (R03425, EC 1.4.4.2). Catalysed by glycine cleavage system P protein (glycine dehydrogenase): BBJ41_10285.
(2) [Protein]-S8-aminomethyldihydrolipoyllysine + Tetrahydrofolate <=> Dihydrolipoylprotein + 5,10-Methylenetetrahydrofolate + Ammonia (R04125, EC 2.1.2.10). Catalysed by glycine cleavage system T protein (aminomethyltransferase): BBJ41_10295.
(3) Dihydrolipoylprotein <=> Lipoylprotein. Dihydrolipoylprotein + NAD+ <=> Lipoylprotein + NADH + H+ (R03815, EC 1.8.1.4). Catalysed by dihydrolipoyl dehydrogenase: BBJ41_00365, BBJ41_04560, BBJ41_05910.
(4) From the substrate of step 2: Glycine + Tetrahydrofolate <=> Ammonia + 5,10-Methylenetetrahydrofolate. Glycine + Tetrahydrofolate + NAD+ <=> 5,10-Methylenetetrahydrofolate + Ammonia + CO2 + NADH + H+ (R01221, EC 1.4.1.27). Catalysed by glycine cleavage system P protein (glycine dehydrogenase): BBJ41_10285; dihydrolipoyl dehydrogenase: BBJ41_00365, BBJ41_04560, BBJ41_05910; glycine cleavage system T protein (aminomethyltransferase): BBJ41_10295; glycine cleavage system H protein: BBJ41_10290.

Catechol ortho-cleavage, catechol => 3-oxoadipate (module M00568, complete in this genome):
(1) Catechol <=> cis,cis-Muconate. Catechol + Oxygen <=> cis,cis-Muconate (R00817, EC 1.13.11.1). Catalysed by catechol 1,2-dioxygenase: BBJ41_31680, BBJ41_36445.
(2) cis,cis-Muconate <=> (S)-5-Oxo-2,5-dihydrofuran-2-acetate (R06989, EC 5.5.1.1). Catalysed by muconate cycloisomerase: BBJ41_31685, BBJ41_36440.
(3) (S)-5-Oxo-2,5-dihydrofuran-2-acetate <=> 2-Oxo-2,3-dihydrofuran-5-acetate (R06990, EC 5.3.3.4). Catalysed by muconolactone D-isomerase: BBJ41_31675.
(4) 2-Oxo-2,3-dihydrofuran-5-acetate <=> 3-Oxoadipate. 2-Oxo-2,3-dihydrofuran-5-acetate + H2O <=> 3-Oxoadipate (R02991, EC 3.1.1.24). Catalysed by 3-oxoadipate enol-lactonase: BBJ41_28285.

Leucine biosynthesis, 2-oxoisovalerate => 2-oxoisocaproate (module M00432, complete in this genome):
(1) 3-Methyl-2-oxobutanoic acid + Acetyl-CoA <=> alpha-Isopropylmalate. alpha-Isopropylmalate + CoA <=> Acetyl-CoA + 3-Methyl-2-oxobutanoic acid + H2O (R01213, EC 2.3.3.13). Catalysed by 2-isopropylmalate synthase: BBJ41_14700, BBJ41_17650, BBJ41_28820.
(2) alpha-Isopropylmalate => (2R,3S)-3-Isopropylmalate. alpha-Isopropylmalate <=> 2-Isopropylmaleate + H2O (R03968, EC 4.2.1.33). Catalysed by 3-isopropylmalate/(R)-2-methylmalate dehydratase large subunit: BBJ41_18200, BBJ41_36015; 3-isopropylmalate/(R)-2-methylmalate dehydratase small subunit: BBJ41_18210, BBJ41_36020. Then: (2R,3S)-3-Isopropylmalate <=> 2-Isopropylmaleate + H2O (R04001, EC 4.2.1.33). Catalysed by 3-isopropylmalate/(R)-2-methylmalate dehydratase large subunit: BBJ41_18200, BBJ41_36015; 3-isopropylmalate/(R)-2-methylmalate dehydratase small subunit: BBJ41_18210, BBJ41_36020.
(3) (2R,3S)-3-Isopropylmalate <=> 4-Methyl-2-oxopentanoate. (2R,3S)-3-Isopropylmalate + NAD+ <=> (2S)-2-Isopropyl-3-oxosuccinate + NADH + H+ (R04426, EC 1.1.1.85). Catalysed by 3-isopropylmalate dehydrogenase: BBJ41_18215. Then: 4-Methyl-2-oxopentanoate + CO2 <=> (2S)-2-Isopropyl-3-oxosuccinate (R01652). Non-enzymatic.

Fatty acid biosynthesis, initiation (module M00082, complete in this genome):
(1) Acetyl-CoA <=> Malonyl-CoA. ATP + Acetyl-CoA + HCO3- <=> ADP + Orthophosphate + Malonyl-CoA (R00742, EC 6.4.1.2). Catalysed by acetyl-CoA carboxylase, biotin carboxylase subunit: BBJ41_09235, BBJ41_13960; acetyl-CoA carboxylase carboxyl transferase subunit alpha: BBJ41_01515; acetyl-CoA carboxylase carboxyl transferase subunit beta: BBJ41_18265; acetyl-CoA carboxylase biotin carboxyl carrier protein: BBJ41_09230, BBJ41_13965.
(2) Malonyl-CoA <=> Malonyl-[acyl-carrier protein]. Malonyl-CoA + Acyl-carrier protein <=> CoA + Malonyl-[acyl-carrier protein] (R01626, EC 2.3.1.39). Catalysed by [acyl-carrier-protein] S-malonyltransferase: BBJ41_05725, BBJ41_06530, BBJ41_36775.
(3) From the substrate of step 1: Acetyl-CoA <=> Acetyl-[acyl-carrier protein]. Reaction R01624. No gene is listed for this step.
(4) Acetyl-[acyl-carrier protein] + Malonyl-[acyl-carrier protein] <=> Acetoacetyl-[acp]. Reaction R04355 (BBJ41_14940, BBJ41_06515), as in step 1 of module M00083.
Alternative to steps 3-4: Acetyl-CoA + Malonyl-[acyl-carrier protein] <=> Acetoacetyl-[acp]. Acetyl-CoA + Malonyl-[acyl-carrier protein] <=> Acetoacetyl-[acp] + CoA + CO2 (R10707, EC 2.3.1.180). Catalysed by 3-oxoacyl-[acyl-carrier-protein] synthase III: BBJ41_06535, BBJ41_35340.

dTDP-L-Rha biosynthesis, Glc-1P => dTDP-L-Rha (module M00793, complete in this genome):
(1) D-Glucose 1-phosphate <=> dTDP-glucose. dTTP + D-Glucose 1-phosphate <=> Diphosphate + dTDP-glucose (R02328, EC 2.7.7.24). Catalysed by glucose-1-phosphate thymidylyltransferase: BBJ41_07795.
(2) dTDP-glucose <=> dTDP-4-oxo-6-deoxy-D-glucose. dTDP-glucose <=> dTDP-4-oxo-6-deoxy-D-glucose + H2O (R06513, EC 4.2.1.46). Catalysed by dTDP-glucose 4,6-dehydratase: BBJ41_07800.
(3) dTDP-4-oxo-6-deoxy-D-glucose <=> dTDP-4-dehydro-beta-L-rhamnose (R06514, EC 5.1.3.13). Catalysed by dTDP-4-dehydrorhamnose 3,5-epimerase: BBJ41_07790.
(4) dTDP-4-dehydro-beta-L-rhamnose <=> dTDP-L-rhamnose. dTDP-L-rhamnose + NADP+ <=> dTDP-4-dehydro-beta-L-rhamnose + NADPH + H+ (R02777, EC 1.1.1.133). Catalysed by dTDP-4-dehydrorhamnose reductase: BBJ41_07755, BBJ41_07785, BBJ41_33850.

Lipoic acid biosynthesis, plants and bacteria, octanoyl-ACP => dihydrolipoyl-E2/H (module M00881, complete in this genome):
(1) Octanoyl-[acp] <=> [Lipoyl-carrier protein E2]-N6-octanoyl-L-lysine. Octanoyl-[acp] + Lipoyl-carrier protein E2 <=> [Lipoyl-carrier protein E2]-N6-octanoyl-L-lysine + Acyl-carrier protein (R12427, EC 2.3.1.181). Catalysed by lipoyl(octanoyl) transferase: BBJ41_14210.
(2) [Lipoyl-carrier protein E2]-N6-octanoyl-L-lysine <=> Enzyme N6-(dihydrolipoyl)lysine. [Lipoyl-carrier protein E2]-N6-octanoyl-L-lysine + [Fe-S] cluster scaffold protein carrying a [4Fe-4S]2+ cluster + 2 S-Adenosyl-L-methionine + 2 Reduced [2Fe-2S] ferredoxin + 8 H+ <=> Enzyme N6-(dihydrolipoyl)lysine + [Fe-S] cluster scaffold protein + 2 Hydrogen sulfide + 4 Fe2+ + 2 L-Methionine + 2 5'-Deoxyadenosine + 2 Oxidized [2Fe-2S] ferredoxin (R12423, EC 2.8.1.8). Catalysed by lipoyl synthase: BBJ41_02810, BBJ41_14215.
(3) From the substrate of step 1: Octanoyl-[acp] <=> [Glycine cleavage system H]-N6-octanoyl-L-lysine. Octanoyl-[acp] + Glycine cleavage system H <=> [Glycine cleavage system H]-N6-octanoyl-L-lysine + Acyl-carrier protein (R12428, EC 2.3.1.181). Catalysed by lipoyl(octanoyl) transferase: BBJ41_14210.
(4) [Glycine cleavage system H]-N6-octanoyl-L-lysine <=> Dihydrolipoylprotein. [Glycine cleavage system H]-N6-octanoyl-L-lysine + [Fe-S] cluster scaffold protein carrying a [4Fe-4S]2+ cluster + 2 S-Adenosyl-L-methionine + 2 Reduced [2Fe-2S] ferredoxin + 8 H+ <=> Dihydrolipoylprotein + [Fe-S] cluster scaffold protein + 2 Hydrogen sulfide + 4 Fe2+ + 2 L-Methionine + 2 5'-Deoxyadenosine + 2 Oxidized [2Fe-2S] ferredoxin (R12424, EC 2.8.1.8). Catalysed by lipoyl synthase: BBJ41_02810, BBJ41_14215.

Hydroxyproline degradation, trans-4-hydroxy-L-proline => 2-oxoglutarate (module M00948, complete in this genome):
(1) Hydroxyproline <=> cis-4-Hydroxy-D-proline (R03296, EC 5.1.1.8). Catalysed by 4-hydroxyproline epimerase: BBJ41_19320.
(2) cis-4-Hydroxy-D-proline <=> 1-Pyrroline-4-hydroxy-2-carboxylate. cis-4-Hydroxy-D-proline + Acceptor <=> 1-Pyrroline-4-hydroxy-2-carboxylate + Reduced acceptor (R11428, EC 1.5.99.-). Catalysed by D-hydroxyproline dehydrogenase subunit beta: BBJ41_19325; D-hydroxyproline dehydrogenase subunit alpha: BBJ41_19335; D-hydroxyproline dehydrogenase subunit gamma: BBJ41_19330.
(3) 1-Pyrroline-4-hydroxy-2-carboxylate <=> 2,5-Dioxopentanoate. 1-Pyrroline-4-hydroxy-2-carboxylate + H2O <=> 2,5-Dioxopentanoate + Ammonia (R02280, EC 3.5.4.22). Catalysed by 1-pyrroline-4-hydroxy-2-carboxylate deaminase: BBJ41_19310.
(4) 2,5-Dioxopentanoate <=> 2-Oxoglutarate. 2,5-Dioxopentanoate + NADP+ + H2O <=> 2-Oxoglutarate + NADPH + H+ (R00264, EC 1.2.1.26, 1.2.1.3). Catalysed by aldehyde dehydrogenase (NAD+): BBJ41_03200, BBJ41_16705, BBJ41_27060, BBJ41_29840, BBJ41_33740, BBJ41_37850, BBJ41_38025, BBJ41_38050, BBJ41_38165; 2,5-dioxopentanoate dehydrogenase: BBJ41_19300, BBJ41_21665, BBJ41_26580.

Guanine ribonucleotide degradation, GMP => Urate (module M00959, complete in this genome):
(1) GMP <=> Guanosine. GMP + H2O <=> Guanosine + Orthophosphate (R01227, EC 3.1.3.5). Catalysed by 5'/3'-nucleotidase: BBJ41_02880, BBJ41_28970.
(2) Guanosine <=> Guanine. Guanosine + Orthophosphate <=> Guanine + alpha-D-Ribose 1-phosphate (R02147, EC 2.4.2.1). Catalysed by purine-nucleoside/S-methyl-5'-thioadenosine phosphorylase / adenosine deaminase: BBJ41_03035; purine/pyrimidine-nucleoside phosphorylase: BBJ41_22055.
(3) Guanine <=> Xanthine. Guanine + H2O <=> Xanthine + Ammonia (R01676, EC 3.5.4.3). Catalysed by guanine deaminase: BBJ41_07075.
(4) Xanthine <=> Urate. Reaction R02103 (BBJ41_08010, BBJ41_08005, BBJ41_20955), as in step 1 of module M00546.

GDP-DDmanHep biosynthesis, sedoheptulose-7P => GDP-DDmanHep (module M01028, complete in this genome):
(1) Sedoheptulose 7-phosphate <=> D-glycero-alpha-D-manno-Heptose 7-phosphate (R09769, EC 5.3.1.28). Catalysed by D-sedoheptulose 7-phosphate isomerase: BBJ41_08335, BBJ41_11095.
(2) D-glycero-alpha-D-manno-Heptose 7-phosphate <=> D-glycero-alpha-D-manno-Heptose 1,7-bisphosphate. D-glycero-alpha-D-manno-Heptose 7-phosphate + ATP <=> D-glycero-alpha-D-manno-Heptose 1,7-bisphosphate + ADP (R09770, EC 2.7.1.168). Catalysed by D-glycero-alpha-D-manno-heptose-7-phosphate kinase: BBJ41_08340.
(3) D-glycero-alpha-D-manno-Heptose 1,7-bisphosphate <=> D-glycero-alpha-D-manno-Heptose 1-phosphate. D-glycero-alpha-D-manno-Heptose 1,7-bisphosphate + H2O <=> D-glycero-alpha-D-manno-Heptose 1-phosphate + Orthophosphate (R09771, EC 3.1.3.83). Catalysed by D-glycero-D-manno-heptose 1,7-bisphosphate phosphatase: BBJ41_08325, BBJ41_15260.
(4) D-glycero-alpha-D-manno-Heptose 1-phosphate <=> GDP-D-glycero-alpha-D-manno-heptose. D-glycero-alpha-D-manno-Heptose 1-phosphate + GTP <=> GDP-D-glycero-alpha-D-manno-heptose + Diphosphate (R09772, EC 2.7.7.71). Catalysed by D-glycero-alpha-D-manno-heptose 1-phosphate guanylyltransferase: BBJ41_08330.

UDP-MurNAc biosynthesis, anhMurNAc => UDP-MurNAc (module M00996, complete in this genome):
(1) 1,6-Anhydro-N-acetyl-beta-muramate <=> N-Acetylmuramic acid 6-phosphate. ATP + 1,6-Anhydro-N-acetyl-beta-muramate + H2O <=> ADP + N-Acetylmuramic acid 6-phosphate (R12755, EC 2.7.1.170). Catalysed by anhydro-N-acetylmuramic acid kinase: BBJ41_08835.
(2) N-Acetylmuramic acid 6-phosphate <=> N-Acetylmuramate. N-Acetylmuramic acid 6-phosphate + H2O <=> N-Acetylmuramate + Orthophosphate (R11785, EC 3.1.3.105). Catalysed by N-acetyl-D-muramate 6-phosphate phosphatase: BBJ41_06970.
(3) N-Acetylmuramate <=> N-Acetylmuramic acid alpha-1-phosphate. N-Acetylmuramate + ATP <=> N-Acetylmuramic acid alpha-1-phosphate + ADP (R11024, EC 2.7.1.221). Catalysed by N-acetylmuramate 1-kinase: BBJ41_15215.
(4) N-Acetylmuramic acid alpha-1-phosphate <=> UDP-N-acetylmuramate. N-Acetylmuramic acid alpha-1-phosphate + UTP <=> UDP-N-acetylmuramate + Diphosphate (R11025, EC 2.7.7.99). Catalysed by N-acetyl-alpha-D-muramate 1-phosphate uridylyltransferase: BBJ41_15210.

Serine biosynthesis, glycerate-3P => serine (module M00020, complete in this genome):
(1) 3-Phospho-D-glycerate <=> 3-Phosphonooxypyruvate. 3-Phospho-D-glycerate + NAD+ <=> 3-Phosphonooxypyruvate + NADH + H+ (R01513, EC 1.1.1.95). Catalysed by D-3-phosphoglycerate dehydrogenase / 2-oxoglutarate reductase: BBJ41_12920, BBJ41_21940, BBJ41_23425.
(2) 3-Phosphonooxypyruvate <=> O-Phospho-L-serine. O-Phospho-L-serine + 2-Oxoglutarate <=> 3-Phosphonooxypyruvate + L-Glutamate (R04173, EC 2.6.1.52). Catalysed by phosphoserine aminotransferase: BBJ41_06945.
(3) O-Phospho-L-serine <=> L-Serine. O-Phospho-L-serine + H2O <=> L-Serine + Orthophosphate (R00582, EC 3.1.3.3). Catalysed by phosphoserine phosphatase: BBJ41_03095.

Phenylalanine biosynthesis, chorismate => phenylpyruvate => phenylalanine (module M00024, complete in this genome):
(1) Chorismate <=> Prephenate (R01715, EC 5.4.99.5). Catalysed by chorismate mutase: BBJ41_07145.
(2) Prephenate <=> Phenylpyruvate. Prephenate <=> Phenylpyruvate + H2O + CO2 (R01373, EC 4.2.1.51, 4.2.1.91). Catalysed by cyclohexadienyl dehydratase: BBJ41_10120.
(3) Phenylpyruvate <=> L-Phenylalanine. L-Phenylalanine + 2-Oxoglutarate <=> Phenylpyruvate + L-Glutamate (R00694, EC 2.6.1.57, 2.6.1.9). Catalysed by histidinol-phosphate aminotransferase: BBJ41_11860, BBJ41_14735, BBJ41_32955, BBJ41_33450; aromatic-amino-acid transaminase: BBJ41_17930, BBJ41_20455.

Proline biosynthesis, glutamate => proline (module M00015, complete in this genome):
(1) L-Glutamate <=> L-Glutamyl 5-phosphate. ATP + L-Glutamate <=> ADP + L-Glutamyl 5-phosphate (R00239, EC 2.7.2.11). Catalysed by glutamate 5-kinase: BBJ41_09325.
(2) L-Glutamyl 5-phosphate <=> L-Glutamate 5-semialdehyde. L-Glutamate 5-semialdehyde + Orthophosphate + NADP+ <=> L-Glutamyl 5-phosphate + NADPH + H+ (R03313, EC 1.2.1.41). Catalysed by glutamate-5-semialdehyde dehydrogenase: BBJ41_08965.
(3) L-Glutamate 5-semialdehyde <=> (S)-1-Pyrroline-5-carboxylate. L-Glutamate 5-semialdehyde <=> (S)-1-Pyrroline-5-carboxylate + H2O (R03314). Non-enzymatic.
